A KEGG organism pathway
Organism: Sphingomonas aerolata (Prokaryotes > Bacteria > Alphaproteobacteria > Sphingomonas)
The steps and any description are KEGG's general ones. This genome's genes are matched to them by orthology.

[Reaction sequence 1]
Step 1: Pyruvate => (S)-2-Acetolactate. (S)-2-Acetolactate + CO2 <=> 2 Pyruvate (R00226, EC 2.2.1.6). Catalysed by acetolactate synthase I/II/III large subunit: NEF64_14330, NEF64_14800; acetolactate synthase I/III small subunit: ilvN (NEF64_14335).
Step 2: (S)-2-Acetolactate <=> 3-Hydroxy-3-methyl-2-oxobutanoic acid (R05071, EC 1.1.1.86). Catalysed by ketol-acid reductoisomerase: ilvC (NEF64_14340).
Step 3: 3-Hydroxy-3-methyl-2-oxobutanoic acid => (R)-2,3-Dihydroxy-3-methylbutanoate. (R)-2,3-Dihydroxy-3-methylbutanoate + NADP+ <=> 3-Hydroxy-3-methyl-2-oxobutanoic acid + NADPH + H+ (R04440, EC 1.1.1.86). Catalysed by ketol-acid reductoisomerase: ilvC.
- Alternative to steps 2-3: (S)-2-Acetolactate => (R)-2,3-Dihydroxy-3-methylbutanoate. (R)-2,3-Dihydroxy-3-methylbutanoate + NADP+ <=> (S)-2-Acetolactate + NADPH + H+ (R04439, EC 1.1.1.86). Catalysed by ketol-acid reductoisomerase: ilvC.
Step 4: (R)-2,3-Dihydroxy-3-methylbutanoate => 3-Methyl-2-oxobutanoic acid. (R)-2,3-Dihydroxy-3-methylbutanoate <=> 3-Methyl-2-oxobutanoic acid + H2O (R04441, EC 4.2.1.9). Catalysed by dihydroxy-acid dehydratase: ilvD (NEF64_10020).
Step 5: 3-Methyl-2-oxobutanoic acid <=> L-Valine. L-Valine + 2-Oxoglutarate <=> 3-Methyl-2-oxobutanoic acid + L-Glutamate (R01214, EC 2.6.1.42). Catalysed by branched-chain amino acid aminotransferase: NEF64_11770.
Step 6: New starting compound: 2-Oxobutanoate => (S)-2-Aceto-2-hydroxybutanoate. Pyruvate + 2-Oxobutanoate <=> (S)-2-Aceto-2-hydroxybutanoate + CO2 (R08648, EC 2.2.1.6). Catalysed by acetolactate synthase I/II/III large subunit: NEF64_14330, NEF64_14800; acetolactate synthase I/III small subunit: ilvN.
Step 7: (S)-2-Aceto-2-hydroxybutanoate <=> (R)-3-Hydroxy-3-methyl-2-oxopentanoate (R05069, EC 1.1.1.86). Catalysed by ketol-acid reductoisomerase: ilvC.
Step 8: (R)-3-Hydroxy-3-methyl-2-oxopentanoate => (R)-2,3-Dihydroxy-3-methylpentanoate. (R)-2,3-Dihydroxy-3-methylpentanoate + NADP+ <=> (R)-3-Hydroxy-3-methyl-2-oxopentanoate + NADPH + H+ (R05068, EC 1.1.1.86). Catalysed by ketol-acid reductoisomerase: ilvC.
Step 9: (R)-2,3-Dihydroxy-3-methylpentanoate => (S)-3-Methyl-2-oxopentanoic acid. (R)-2,3-Dihydroxy-3-methylpentanoate <=> (S)-3-Methyl-2-oxopentanoic acid + H2O (R05070, EC 4.2.1.9). Catalysed by dihydroxy-acid dehydratase: ilvD.
Step 10: (S)-3-Methyl-2-oxopentanoic acid <=> L-Isoleucine. L-Isoleucine + 2-Oxoglutarate <=> (S)-3-Methyl-2-oxopentanoic acid + L-Glutamate (R02199, EC 2.6.1.42). Catalysed by branched-chain amino acid aminotransferase: NEF64_11770.

[Reaction sequence 2]
Step 1: 5-Phospho-alpha-D-ribose 1-diphosphate => 1-(5-Phospho-D-ribosyl)-ATP. 1-(5-Phospho-D-ribosyl)-ATP + Diphosphate <=> ATP + 5-Phospho-alpha-D-ribose 1-diphosphate (R01071, EC 2.4.2.17). Catalysed by ATP phosphoribosyltransferase: hisG (NEF64_17480).
Step 2: 1-(5-Phospho-D-ribosyl)-ATP => Phosphoribosyl-AMP. 1-(5-Phospho-D-ribosyl)-ATP + H2O <=> Phosphoribosyl-AMP + Diphosphate (R04035, EC 3.6.1.31). Catalysed by phosphoribosyl-ATP pyrophosphohydrolase: NEF64_18120.
Step 3: Phosphoribosyl-AMP => 5-(5-Phospho-D-ribosylaminoformimino)-1-(5-phosphoribosyl)-imidazole-4-carboxamide. Phosphoribosyl-AMP + H2O <=> 5-(5-Phospho-D-ribosylaminoformimino)-1-(5-phosphoribosyl)-imidazole-4-carboxamide (R04037, EC 3.5.4.19). Catalysed by phosphoribosyl-AMP cyclohydrolase: hisI (NEF64_10465).
Step 4: 5-(5-Phospho-D-ribosylaminoformimino)-1-(5-phosphoribosyl)-imidazole-4-carboxamide <=> N-(5'-Phospho-D-1'-ribulosylformimino)-5-amino-1-(5''-phospho-D-ribosyl)-4-imidazolecarboxamide (R04640, EC 5.3.1.16). Catalysed by phosphoribosylformimino-5-aminoimidazole carboxamide ribotide isomerase: hisA (NEF64_18105).
Step 5: N-(5'-Phospho-D-1'-ribulosylformimino)-5-amino-1-(5''-phospho-D-ribosyl)-4-imidazolecarboxamide => D-erythro-1-(Imidazol-4-yl)glycerol 3-phosphate. N-(5'-Phospho-D-1'-ribulosylformimino)-5-amino-1-(5''-phospho-D-ribosyl)-4-imidazolecarboxamide + L-Glutamine <=> D-erythro-1-(Imidazol-4-yl)glycerol 3-phosphate + 1-(5'-Phosphoribosyl)-5-amino-4-imidazolecarboxamide + L-Glutamate (R04558, EC 4.3.2.10). Catalysed by imidazole glycerol-phosphate synthase subunit HisF: hisF (NEF64_18110); imidazole glycerol-phosphate synthase subunit HisH: hisH (NEF64_18100).
Step 6: D-erythro-1-(Imidazol-4-yl)glycerol 3-phosphate => 3-(Imidazol-4-yl)-2-oxopropyl phosphate. D-erythro-1-(Imidazol-4-yl)glycerol 3-phosphate <=> 3-(Imidazol-4-yl)-2-oxopropyl phosphate + H2O (R03457, EC 4.2.1.19). Catalysed by imidazoleglycerol-phosphate dehydratase: hisB (NEF64_18095).
Step 7: 3-(Imidazol-4-yl)-2-oxopropyl phosphate => L-Histidinol phosphate. L-Histidinol phosphate + 2-Oxoglutarate <=> 3-(Imidazol-4-yl)-2-oxopropyl phosphate + L-Glutamate (R03243, EC 2.6.1.9). Catalysed by histidinol-phosphate aminotransferase: hisC (NEF64_01495).
Step 8: L-Histidinol phosphate => L-Histidinol. L-Histidinol phosphate + H2O <=> L-Histidinol + Orthophosphate (R03013, EC 3.1.3.15). Catalysed by histidinol-phosphatase: hisN (NEF64_00635), NEF64_01940.
Step 9: L-Histidinol => L-Histidinal. L-Histidinol + NAD+ <=> L-Histidinal + NADH + H+ (R03012, EC 1.1.1.23). Catalysed by histidinol dehydrogenase: hisD (NEF64_17485).
Step 10: L-Histidinal => L-Histidine. L-Histidinal + H2O + NAD+ <=> L-Histidine + NADH + H+ (R01163, EC 1.1.1.23). Catalysed by histidinol dehydrogenase: hisD.

[Reaction sequence 3]
Step 1: Phosphoenolpyruvate + D-Erythrose 4-phosphate => 2-Dehydro-3-deoxy-D-arabino-heptonate 7-phosphate. Phosphoenolpyruvate + D-Erythrose 4-phosphate + H2O <=> 2-Dehydro-3-deoxy-D-arabino-heptonate 7-phosphate + Orthophosphate (R01826, EC 2.5.1.54). Catalysed by 3-deoxy-7-phosphoheptulonate synthase: NEF64_07260.
Step 2: 2-Dehydro-3-deoxy-D-arabino-heptonate 7-phosphate => 3-Dehydroquinate. 2-Dehydro-3-deoxy-D-arabino-heptonate 7-phosphate <=> 3-Dehydroquinate + Orthophosphate (R03083, EC 4.2.3.4). Catalysed by 3-dehydroquinate synthase: aroB (NEF64_06030).
Step 3: 3-Dehydroquinate => 3-Dehydroshikimate. 3-Dehydroquinate <=> 3-Dehydroshikimate + H2O (R03084, EC 4.2.1.10). Catalysed by 3-dehydroquinate dehydratase II: aroQ (NEF64_05615).
Step 4: 3-Dehydroshikimate => Shikimate. Shikimate + NADP+ <=> 3-Dehydroshikimate + NADPH + H+ (R02413, EC 1.1.1.25). Catalysed by shikimate dehydrogenase: NEF64_01355.
Step 5: Shikimate => Shikimate 3-phosphate. ATP + Shikimate <=> ADP + Shikimate 3-phosphate (R02412, EC 2.7.1.71). Catalysed by shikimate kinase: NEF64_06035.
Step 6: Shikimate 3-phosphate => 5-O-(1-Carboxyvinyl)-3-phosphoshikimate. Phosphoenolpyruvate + Shikimate 3-phosphate <=> Orthophosphate + 5-O-(1-Carboxyvinyl)-3-phosphoshikimate (R03460, EC 2.5.1.19). Catalysed by 3-phosphoshikimate 1-carboxyvinyltransferase: aroA (NEF64_04725).
Step 7: 5-O-(1-Carboxyvinyl)-3-phosphoshikimate => Chorismate. 5-O-(1-Carboxyvinyl)-3-phosphoshikimate <=> Chorismate + Orthophosphate (R01714, EC 4.2.3.5). Catalysed by chorismate synthase: aroC (NEF64_03850).

[Reaction sequence 4]
Step 1: Chorismate => Anthranilate. Chorismate + Ammonia <=> Anthranilate + Pyruvate + H2O (R00985, EC 4.1.3.27). Catalysed by anthranilate synthase component I: NEF64_12110; anthranilate synthase component II: NEF64_12120. Alternatively: Chorismate + L-Glutamine <=> Anthranilate + Pyruvate + L-Glutamate (R00986, EC 4.1.3.27). Catalysed by anthranilate synthase component I: NEF64_12110; anthranilate synthase component II: NEF64_12120.
Step 2: Anthranilate => N-(5-Phospho-D-ribosyl)anthranilate. N-(5-Phospho-D-ribosyl)anthranilate + Diphosphate <=> Anthranilate + 5-Phospho-alpha-D-ribose 1-diphosphate (R01073, EC 2.4.2.18). Catalysed by anthranilate phosphoribosyltransferase: trpD (NEF64_12125).
Step 3: N-(5-Phospho-D-ribosyl)anthranilate <=> 1-(2-Carboxyphenylamino)-1-deoxy-D-ribulose 5-phosphate (R03509, EC 5.3.1.24). Catalysed by phosphoribosylanthranilate isomerase: NEF64_13195.
Step 4: 1-(2-Carboxyphenylamino)-1-deoxy-D-ribulose 5-phosphate => Indoleglycerol phosphate. 1-(2-Carboxyphenylamino)-1-deoxy-D-ribulose 5-phosphate <=> Indoleglycerol phosphate + CO2 + H2O (R03508, EC 4.1.1.48). Catalysed by indole-3-glycerol phosphate synthase: trpC (NEF64_12130).
Step 5: Indoleglycerol phosphate => L-Tryptophan. L-Serine + Indoleglycerol phosphate <=> L-Tryptophan + D-Glyceraldehyde 3-phosphate + H2O (R02722, EC 4.2.1.20). Catalysed by tryptophan synthase alpha chain: trpA (NEF64_13205); tryptophan synthase beta chain: trpB (NEF64_13200).

[Reaction sequence 5]
Step 1: Glycerone phosphate <=> D-Glyceraldehyde 3-phosphate. D-Glyceraldehyde 3-phosphate <=> Glycerone phosphate (R01015, EC 5.3.1.1). Catalysed by triosephosphate isomerase (TIM): tpiA (NEF64_12100).
Step 2: D-Glyceraldehyde 3-phosphate <=> 3-Phospho-D-glyceroyl phosphate. D-Glyceraldehyde 3-phosphate + Orthophosphate + NAD+ <=> 3-Phospho-D-glyceroyl phosphate + NADH + H+ (R01061, EC 1.2.1.12). Catalysed by glyceraldehyde 3-phosphate dehydrogenase (phosphorylating): gap (NEF64_06240).
Step 3: 3-Phospho-D-glyceroyl phosphate <=> 3-Phospho-D-glycerate. ATP + 3-Phospho-D-glycerate <=> ADP + 3-Phospho-D-glyceroyl phosphate (R01512, EC 2.7.2.3). Catalysed by phosphoglycerate kinase: NEF64_06250.
Step 4: 3-Phospho-D-glycerate <=> 2-Phospho-D-glycerate. 2-Phospho-D-glycerate <=> 3-Phospho-D-glycerate (R01518, EC 5.4.2.11). Catalysed by 2,3-bisphosphoglycerate-dependent phosphoglycerate mutase: gpmA (NEF64_17595).
Step 5: 2-Phospho-D-glycerate <=> Phosphoenolpyruvate. 2-Phospho-D-glycerate <=> Phosphoenolpyruvate + H2O (R00658, EC 4.2.1.11). Catalysed by enolase 1/2/3: eno (NEF64_13305).
Step 6: Phosphoenolpyruvate => Pyruvate. ATP + Pyruvate <=> ADP + Phosphoenolpyruvate (R00200, EC 2.7.1.40). Catalysed by pyruvate kinase: pyk (NEF64_17805).

[Reaction sequence 6]
Step 1: L-Aspartate => 4-Phospho-L-aspartate. ATP + L-Aspartate <=> ADP + 4-Phospho-L-aspartate (R00480, EC 2.7.2.4). Catalysed by aspartate kinase: NEF64_03210.
Step 2: 4-Phospho-L-aspartate => L-Aspartate 4-semialdehyde. L-Aspartate 4-semialdehyde + Orthophosphate + NADP+ <=> 4-Phospho-L-aspartate + NADPH + H+ (R02291, EC 1.2.1.11). Catalysed by aspartate-semialdehyde dehydrogenase: NEF64_12030.
Step 3: L-Aspartate 4-semialdehyde => L-Homoserine. L-Homoserine + NAD+ <=> L-Aspartate 4-semialdehyde + NADH + H+ (R01773, EC 1.1.1.3). Catalysed by homoserine dehydrogenase: NEF64_16505. Alternatively: L-Homoserine + NADP+ <=> L-Aspartate 4-semialdehyde + NADPH + H+ (R01775, EC 1.1.1.3). Catalysed by homoserine dehydrogenase: NEF64_16505.
Step 4: L-Homoserine => O-Phospho-L-homoserine. ATP + L-Homoserine <=> ADP + O-Phospho-L-homoserine (R01771, EC 2.7.1.39). Catalysed by homoserine kinase type II: thrB (NEF64_05135).
Step 5: O-Phospho-L-homoserine => L-Threonine. O-Phospho-L-homoserine + H2O <=> L-Threonine + Orthophosphate (R01466, EC 4.2.3.1). Catalysed by threonine synthase: thrC (NEF64_03105), NEF64_14950.

[Reaction sequence 7]
Step 1: L-Glutamate => N-Acetyl-L-glutamate. Acetyl-CoA + L-Glutamate <=> CoA + N-Acetyl-L-glutamate (R00259, EC 2.3.1.1). Catalysed by glutamate N-acetyltransferase / amino-acid N-acetyltransferase: argJ (NEF64_10405).
Step 2: N-Acetyl-L-glutamate => N-Acetyl-L-glutamate 5-phosphate. ATP + N-Acetyl-L-glutamate <=> ADP + N-Acetyl-L-glutamate 5-phosphate (R02649, EC 2.7.2.8). Catalysed by acetylglutamate kinase: argB (NEF64_02745).
Step 3: N-Acetyl-L-glutamate 5-phosphate => N-Acetyl-L-glutamate 5-semialdehyde. N-Acetyl-L-glutamate 5-semialdehyde + Orthophosphate + NADP+ <=> N-Acetyl-L-glutamate 5-phosphate + NADPH + H+ (R03443, EC 1.2.1.38). Catalysed by N-acetyl-gamma-glutamyl-phosphate reductase: argC (NEF64_12660).
Step 4: N-Acetyl-L-glutamate 5-semialdehyde => N-Acetylornithine. N-Acetylornithine + 2-Oxoglutarate <=> N-Acetyl-L-glutamate 5-semialdehyde + L-Glutamate (R02283, EC 2.6.1.11). Catalysed by acetylornithine/N-succinyldiaminopimelate aminotransferase: NEF64_04940.
Step 5: N-Acetylornithine => L-Ornithine. N-Acetylornithine + L-Glutamate <=> L-Ornithine + N-Acetyl-L-glutamate (R02282, EC 2.3.1.35). Catalysed by glutamate N-acetyltransferase / amino-acid N-acetyltransferase: argJ.

[Reaction sequence 8]
Step 1: D-Fructose 6-phosphate + D-Glyceraldehyde 3-phosphate <=> D-Erythrose 4-phosphate + D-Xylulose 5-phosphate (R01067, EC 2.2.1.1). Catalysed by transketolase: tkt (NEF64_16035).
Step 2: D-Erythrose 4-phosphate + D-Fructose 6-phosphate <=> Sedoheptulose 7-phosphate + D-Glyceraldehyde 3-phosphate. Sedoheptulose 7-phosphate + D-Glyceraldehyde 3-phosphate <=> D-Erythrose 4-phosphate + D-Fructose 6-phosphate (R08575, EC 2.2.1.2). Catalysed by transaldolase: tal (NEF64_16030).
Step 3: Sedoheptulose 7-phosphate + D-Glyceraldehyde 3-phosphate <=> D-Ribose 5-phosphate + D-Xylulose 5-phosphate (R01641, EC 2.2.1.1). Catalysed by transketolase: tkt.
Step 4: D-Xylulose 5-phosphate <=> D-Ribulose 5-phosphate. D-Ribulose 5-phosphate <=> D-Xylulose 5-phosphate (R01529, EC 5.1.3.1). Catalysed by ribulose-phosphate 3-epimerase: rpe (NEF64_01130).
Step 5: D-Ribulose 5-phosphate <=> D-Ribose 5-phosphate. D-Ribose 5-phosphate <=> D-Ribulose 5-phosphate (R01056, EC 5.3.1.6). Catalysed by ribose 5-phosphate isomerase A: rpiA (NEF64_16040); ribose 5-phosphate isomerase B: rpiB (NEF64_02410).

[Reaction sequence 9]
Step 1: 3-Phospho-D-glycerate <=> 3-Phosphonooxypyruvate. 3-Phospho-D-glycerate + NAD+ <=> 3-Phosphonooxypyruvate + NADH + H+ (R01513, EC 1.1.1.95). Catalysed by D-3-phosphoglycerate dehydrogenase / 2-oxoglutarate reductase: serA (NEF64_03830).
Step 2: 3-Phosphonooxypyruvate <=> O-Phospho-L-serine. O-Phospho-L-serine + 2-Oxoglutarate <=> 3-Phosphonooxypyruvate + L-Glutamate (R04173, EC 2.6.1.52). Catalysed by phosphoserine aminotransferase: NEF64_03825.
Step 3: O-Phospho-L-serine => L-Serine. O-Phospho-L-serine + H2O <=> L-Serine + Orthophosphate (R00582, EC 3.1.3.3). Catalysed by phosphoserine phosphatase: serB (NEF64_14320).

[Reaction sequence 10]
Step 1: Oxaloacetate + Acetyl-CoA => Citrate. Citrate + CoA <=> Acetyl-CoA + H2O + Oxaloacetate (R00351, EC 2.3.3.1). Catalysed by citrate synthase: NEF64_06420.
Step 2: Citrate => Isocitrate. Citrate <=> cis-Aconitate + H2O (R01325, EC 4.2.1.3). Catalysed by aconitate hydratase: acnA (NEF64_16065). Then: Isocitrate <=> cis-Aconitate + H2O (R01900, EC 4.2.1.3). Catalysed by aconitate hydratase: acnA. Alternatively: Citrate <=> Isocitrate (R01324, EC 4.2.1.3). Catalysed by aconitate hydratase: acnA.
Step 3: Isocitrate => 2-Oxoglutarate. Isocitrate + NADP+ <=> Oxalosuccinate + NADPH + H+ (R01899, EC 1.1.1.42). Catalysed by isocitrate dehydrogenase: NEF64_12590. Then: Oxalosuccinate <=> 2-Oxoglutarate + CO2 (R00268, EC 1.1.1.42). Catalysed by isocitrate dehydrogenase: NEF64_12590. Alternatively: Isocitrate + NADP+ <=> 2-Oxoglutarate + CO2 + NADPH + H+ (R00267, EC 1.1.1.42). Catalysed by isocitrate dehydrogenase: NEF64_12590.

[Reaction sequence 11]
Step 1: L-Glutamate => L-Glutamyl 5-phosphate. ATP + L-Glutamate <=> ADP + L-Glutamyl 5-phosphate (R00239, EC 2.7.2.11). Catalysed by glutamate 5-kinase: proB (NEF64_07080).
Step 2: L-Glutamyl 5-phosphate => L-Glutamate 5-semialdehyde. L-Glutamate 5-semialdehyde + Orthophosphate + NADP+ <=> L-Glutamyl 5-phosphate + NADPH + H+ (R03313, EC 1.2.1.41). Catalysed by glutamate-5-semialdehyde dehydrogenase: NEF64_17710.
Step 3: L-Glutamate 5-semialdehyde => (S)-1-Pyrroline-5-carboxylate. L-Glutamate 5-semialdehyde <=> (S)-1-Pyrroline-5-carboxylate + H2O (R03314). Non-enzymatic.
Step 4: (S)-1-Pyrroline-5-carboxylate => L-Proline. L-Proline + NADP+ <=> (S)-1-Pyrroline-5-carboxylate + NADPH + H+ (R01251, EC 1.5.1.2). Catalysed by pyrroline-5-carboxylate reductase: NEF64_11780.

[Reaction sequence 12]
Step 1: Carbamoyl phosphate + L-Ornithine => L-Citrulline. Carbamoyl phosphate + L-Ornithine <=> Orthophosphate + L-Citrulline (R01398, EC 2.1.3.3). Catalysed by ornithine carbamoyltransferase: argF (NEF64_04945).
Step 2: L-Citrulline + L-Aspartate => N-(L-Arginino)succinate. ATP + L-Citrulline + L-Aspartate <=> AMP + Diphosphate + N-(L-Arginino)succinate (R01954, EC 6.3.4.5). Catalysed by argininosuccinate synthase: NEF64_02185.
Step 3: N-(L-Arginino)succinate => L-Arginine + Fumarate. N-(L-Arginino)succinate <=> Fumarate + L-Arginine (R01086, EC 4.3.2.1). Catalysed by argininosuccinate lyase: argH (NEF64_00615).

[Reaction sequence 13]
Step 1: L-Serine => O-Acetyl-L-serine. L-Serine + Acetyl-CoA <=> O-Acetyl-L-serine + CoA (R00586, EC 2.3.1.30). Catalysed by serine O-acetyltransferase: NEF64_04790.
Step 2: O-Acetyl-L-serine + Hydrogen sulfide => L-Cysteine. O-Acetyl-L-serine + Hydrogen sulfide <=> L-Cysteine + Acetate (R00897, EC 2.5.1.47). Catalysed by cysteine synthase: cysK (NEF64_11980), NEF64_14665.

[Reaction sequence 14 (genes listed for only part of it)]
Step 1: L-Aspartate => 4-Phospho-L-aspartate. Reaction R00480 (NEF64_03210), as in step 1 of reaction sequence 6.
Step 2: 4-Phospho-L-aspartate => L-Aspartate 4-semialdehyde. Reaction R02291 (NEF64_12030), as in step 2 of reaction sequence 6.
Step 3: L-Aspartate 4-semialdehyde => (2S,4S)-4-Hydroxy-2,3,4,5-tetrahydrodipicolinate. L-Aspartate 4-semialdehyde + Pyruvate <=> (2S,4S)-4-Hydroxy-2,3,4,5-tetrahydrodipicolinate + H2O (R10147, EC 4.3.3.7). Catalysed by 4-hydroxy-tetrahydrodipicolinate synthase: dapA (NEF64_09985).
Step 4: (2S,4S)-4-Hydroxy-2,3,4,5-tetrahydrodipicolinate => 2,3,4,5-Tetrahydrodipicolinate. 2,3,4,5-Tetrahydrodipicolinate + NAD+ + H2O <=> (2S,4S)-4-Hydroxy-2,3,4,5-tetrahydrodipicolinate + NADH + H+ (R04198, EC 1.17.1.8). Catalysed by 4-hydroxy-tetrahydrodipicolinate reductase: dapB (NEF64_15875). Alternatively: 2,3,4,5-Tetrahydrodipicolinate + NADP+ + H2O <=> (2S,4S)-4-Hydroxy-2,3,4,5-tetrahydrodipicolinate + NADPH + H+ (R04199, EC 1.17.1.8). Catalysed by 4-hydroxy-tetrahydrodipicolinate reductase: dapB.
Step 5: 2,3,4,5-Tetrahydrodipicolinate => N-Succinyl-2-L-amino-6-oxoheptanedioate. Succinyl-CoA + 2,3,4,5-Tetrahydrodipicolinate + H2O <=> CoA + N-Succinyl-2-L-amino-6-oxoheptanedioate (R04365, EC 2.3.1.117). Catalysed by 2,3,4,5-tetrahydropyridine-2,6-dicarboxylate N-succinyltransferase: dapD (NEF64_17920).
Step 6: N-Succinyl-2-L-amino-6-oxoheptanedioate => N-Succinyl-LL-2,6-diaminoheptanedioate. N-Succinyl-LL-2,6-diaminoheptanedioate + 2-Oxoglutarate <=> N-Succinyl-2-L-amino-6-oxoheptanedioate + L-Glutamate (R04475, EC 2.6.1.17). Catalysed by acetylornithine/N-succinyldiaminopimelate aminotransferase: NEF64_04940.
Step 7: N-Succinyl-LL-2,6-diaminoheptanedioate => LL-2,6-Diaminoheptanedioate. N-Succinyl-LL-2,6-diaminoheptanedioate + H2O <=> Succinate + LL-2,6-Diaminoheptanedioate (R02734, EC 3.5.1.18). Catalysed by succinyl-diaminopimelate desuccinylase: dapE (NEF64_07400).
Step 8: LL-2,6-Diaminoheptanedioate => meso-2,6-Diaminoheptanedioate. Reaction R02735. No gene is listed for this step.
Step 9: meso-2,6-Diaminoheptanedioate => L-Lysine. meso-2,6-Diaminoheptanedioate <=> L-Lysine + CO2 (R00451, EC 4.1.1.20). Catalysed by diaminopimelate decarboxylase: lysA (NEF64_00605), NEF64_13700.

[Reaction sequence 15 (genes listed for only part of it)]
Step 1: L-Aspartate => 4-Phospho-L-aspartate. Reaction R00480 (NEF64_03210), as in step 1 of reaction sequence 6.
Step 2: 4-Phospho-L-aspartate => L-Aspartate 4-semialdehyde. Reaction R02291 (NEF64_12030), as in step 2 of reaction sequence 6.
Step 3: L-Aspartate 4-semialdehyde => L-Homoserine. Reaction R01773 (NEF64_16505), as in step 3 of reaction sequence 6. Alternatively: Reaction R01775 (NEF64_16505), as in step 3 of reaction sequence 6.
Step 4: L-Homoserine => O-Succinyl-L-homoserine. Succinyl-CoA + L-Homoserine <=> CoA + O-Succinyl-L-homoserine (R01777, EC 2.3.1.46). Catalysed by homoserine O-acetyltransferase/O-succinyltransferase: NEF64_01500.
Step 5: O-Succinyl-L-homoserine => L-Cystathionine. Reaction R03260. No gene is listed for this step.
Step 6: From the product of step 3: L-Homoserine => O-Phospho-L-homoserine. Reaction R01771 (thrB), as in step 4 of reaction sequence 6.
Step 7: O-Phospho-L-homoserine => L-Cystathionine. Reaction R13363. No gene is listed for this step.
Step 8: L-Cystathionine => L-Homocysteine. L-Cystathionine + H2O <=> L-Homocysteine + Ammonia + Pyruvate (R01286, EC 4.4.1.13). Catalysed by cysteine-S-conjugate beta-lyase: metC (NEF64_15365).
Step 9: L-Homocysteine => L-Methionine. 5-Methyltetrahydrofolate + L-Homocysteine <=> Tetrahydrofolate + L-Methionine (R00946, EC 2.1.1.13). Catalysed by 5-methyltetrahydrofolate--homocysteine methyltransferase: NEF64_05220, metH (NEF64_05225).

[Reaction sequence 16]
Step 1: Chorismate <=> Prephenate (R01715, EC 5.4.99.5). Catalysed by chorismate mutase: NEF64_02635.
Step 2: Prephenate => Phenylpyruvate. Prephenate <=> Phenylpyruvate + H2O + CO2 (R01373, EC 4.2.1.51). Catalysed by prephenate dehydratase: NEF64_03805.
Step 3: Phenylpyruvate => L-Phenylalanine. L-Phenylalanine + 2-Oxoglutarate <=> Phenylpyruvate + L-Glutamate (R00694, EC 2.6.1.1, 2.6.1.9). Catalysed by aspartate aminotransferase: NEF64_02030; histidinol-phosphate aminotransferase: hisC.

[Reaction sequence 17 (genes listed for only part of it)]
Step 1: Pyruvate => (R)-2-Methylmalate. Reaction R07399. No gene is listed for this step.
Step 2: (R)-2-Methylmalate => 2-Methylmaleate. (R)-2-Methylmalate <=> 2-Methylmaleate + H2O (R03896, EC 4.2.1.35). Catalysed by 3-isopropylmalate/(R)-2-methylmalate dehydratase large subunit: leuC (NEF64_04615); 3-isopropylmalate/(R)-2-methylmalate dehydratase small subunit: leuD (NEF64_04620).
Step 3: 2-Methylmaleate => D-erythro-3-Methylmalate. 2-Methylmaleate + H2O <=> D-erythro-3-Methylmalate (R03898, EC 4.2.1.35). Catalysed by 3-isopropylmalate/(R)-2-methylmalate dehydratase large subunit: leuC; 3-isopropylmalate/(R)-2-methylmalate dehydratase small subunit: leuD.
Step 4: D-erythro-3-Methylmalate => 2-Oxobutanoate. 2-Oxobutanoate + CO2 + NADH + H+ <=> D-erythro-3-Methylmalate + NAD+ (R00994, EC 1.1.1.85). Catalysed by 3-isopropylmalate dehydrogenase: leuB (NEF64_14835).

[Further reactions]
- L-Threonine => 2-Oxobutanoate. L-Threonine <=> 2-Oxobutanoate + Ammonia (R00996, EC 4.3.1.19). Catalysed by threonine dehydratase: NEF64_05270, NEF64_13625.
- L-Methionine => S-Adenosyl-L-methionine. Orthophosphate + Diphosphate + S-Adenosyl-L-methionine <=> ATP + L-Methionine + H2O (R00177, EC 2.5.1.6). Catalysed by S-adenosylmethionine synthetase: metK (NEF64_16220).
- D-Fructose 1,6-bisphosphate <=> D-Glyceraldehyde 3-phosphate. D-Fructose 1,6-bisphosphate <=> Glycerone phosphate + D-Glyceraldehyde 3-phosphate (R01068, EC 4.1.2.13). Catalysed by fructose-bisphosphate aldolase, class I: NEF64_06270.
- Prephenate => 3-(4-Hydroxyphenyl)pyruvate. Prephenate + NAD+ <=> 3-(4-Hydroxyphenyl)pyruvate + CO2 + NADH + H+ (R01728, EC 1.3.1.12). Catalysed by cyclohexadieny/prephenate dehydrogenase: NEF64_01490.
- 3-(4-Hydroxyphenyl)pyruvate => L-Tyrosine. L-Tyrosine + 2-Oxoglutarate <=> 3-(4-Hydroxyphenyl)pyruvate + L-Glutamate (R00734, EC 2.6.1.1, 2.6.1.9). Catalysed by aspartate aminotransferase: NEF64_02030; histidinol-phosphate aminotransferase: hisC.
- L-Arogenate => L-Tyrosine. L-Arogenate + NAD+ <=> L-Tyrosine + CO2 + NADH + H+ (R00732, EC 1.3.1.43). Catalysed by cyclohexadieny/prephenate dehydrogenase: NEF64_01490.
- L-Arogenate => L-Phenylalanine. L-Arogenate <=> L-Phenylalanine + H2O + CO2 (R00691, EC 4.2.1.51). Catalysed by prephenate dehydratase: NEF64_03805.
- D-Ribose 5-phosphate => 5-Phospho-alpha-D-ribose 1-diphosphate. ATP + D-Ribose 5-phosphate <=> AMP + 5-Phospho-alpha-D-ribose 1-diphosphate (R01049, EC 2.7.6.1). Catalysed by ribose-phosphate pyrophosphokinase: NEF64_01590.
- 3-Methyl-2-oxobutanoic acid => alpha-Isopropylmalate. alpha-Isopropylmalate + CoA <=> Acetyl-CoA + 3-Methyl-2-oxobutanoic acid + H2O (R01213, EC 2.3.3.13). Catalysed by 2-isopropylmalate synthase: leuA (NEF64_14350).
- alpha-Isopropylmalate => (2R,3S)-3-Isopropylmalate. (2R,3S)-3-Isopropylmalate <=> alpha-Isopropylmalate (R10170, EC 4.2.1.33). Catalysed by 3-isopropylmalate/(R)-2-methylmalate dehydratase large subunit: leuC; 3-isopropylmalate/(R)-2-methylmalate dehydratase small subunit: leuD.
- (2R,3S)-3-Isopropylmalate => 4-Methyl-2-oxopentanoate. (2R,3S)-3-Isopropylmalate + NAD+ <=> 4-Methyl-2-oxopentanoate + CO2 + NADH + H+ (R10052, EC 1.1.1.85). Catalysed by 3-isopropylmalate dehydrogenase: leuB.
- L-Aspartate <=> Oxaloacetate. L-Aspartate + 2-Oxoglutarate <=> Oxaloacetate + L-Glutamate (R00355, EC 2.6.1.1). Catalysed by aspartate aminotransferase: NEF64_02030.
- L-Aspartate => L-Asparagine. ATP + L-Aspartate + L-Glutamine + H2O <=> AMP + Diphosphate + L-Asparagine + L-Glutamate (R00578, EC 6.3.5.4). Catalysed by asparagine synthase (glutamine-hydrolysing): NEF64_13650.
- L-Glutamate => L-Glutamine. ATP + L-Glutamate + Ammonia <=> ADP + Orthophosphate + L-Glutamine (R00253, EC 6.3.1.2). Catalysed by glutamine synthetase: glnA (NEF64_05590).
- L-Glutamine => L-Glutamate. 2 L-Glutamate + NADP+ <=> L-Glutamine + 2-Oxoglutarate + NADPH + H+ (R00114, EC 1.4.1.13). Catalysed by glutamate synthase (NADPH) large chain: gltB (NEF64_00355); glutamate synthase (NADPH) small chain: NEF64_00370.
- L-Threonine <=> Glycine. L-Threonine <=> Glycine + Acetaldehyde (R00751, EC 4.1.2.48). Catalysed by threonine aldolase: NEF64_00320.
- Glycine <=> L-Serine. 5,10-Methylenetetrahydrofolate + Glycine + H2O <=> Tetrahydrofolate + L-Serine (R00945, EC 2.1.2.1). Catalysed by glycine hydroxymethyltransferase: NEF64_02415.
- L-Serine => Pyruvate. L-Serine <=> Pyruvate + Ammonia (R00220, EC 4.3.1.19). Catalysed by threonine dehydratase: NEF64_05270, NEF64_13625.
- (S)-1-Pyrroline-5-carboxylate => L-Proline. L-Proline + NAD+ <=> (S)-1-Pyrroline-5-carboxylate + NADH + H+ (R01248, EC 1.5.1.2). Catalysed by pyrroline-5-carboxylate reductase: NEF64_11780.
- O-Phospho-L-serine => L-Cysteine. O-Phospho-L-serine + Hydrogen sulfide <=> L-Cysteine + Orthophosphate (R07274, EC 2.5.1.47). Catalysed by cysteine synthase: cysK, NEF64_14665.
- L-Phenylalanine => L-Tyrosine. Tetrahydrobiopterin + L-Phenylalanine + Oxygen <=> Dihydrobiopterin + L-Tyrosine + H2O (R01795, EC 1.14.16.1). Catalysed by phenylalanine-4-hydroxylase: phhA (NEF64_15730).
- L-Histidinol => L-Histidine. L-Histidinol + 2 NAD+ + H2O <=> L-Histidine + 2 NADH + 2 H+ (R01158, EC 1.1.1.23). Catalysed by histidinol dehydrogenase: hisD.
- L-Leucine <=> 4-Methyl-2-oxopentanoate. L-Leucine + 2-Oxoglutarate <=> 4-Methyl-2-oxopentanoate + L-Glutamate (R01090, EC 2.6.1.42). Catalysed by branched-chain amino acid aminotransferase: NEF64_11770.

This pathway is Biosynthesis of amino acids - Sphingomonas aerolata.
KEGG pathway saer01230
Class: Pathway map

[Modules complete in this genome]
- Valine/isoleucine biosynthesis, pyruvate => valine / 2-oxobutanoate => isoleucine (M00019)
- Serine biosynthesis, glycerate-3P => serine (M00020)
- Cysteine biosynthesis, serine => cysteine (M00021)
- Shikimate pathway, phosphoenolpyruvate + erythrose-4P => chorismate (M00022)
- Tryptophan biosynthesis, chorismate => tryptophan (M00023)
- Histidine biosynthesis, PRPP => histidine (M00026)
- Ornithine biosynthesis, glutamate => ornithine (M00028)
- Citrate cycle, first carbon oxidation, oxaloacetate => 2-oxoglutarate (M00010)
- Glycolysis, core module involving three-carbon compounds (M00002)
- PRPP biosynthesis, ribose-5P => PRPP (M00005)
- Pentose phosphate pathway, non-oxidative phase, fructose-6P => ribose-5P (M00007)
- Proline biosynthesis, glutamate => proline (M00015)
- Threonine biosynthesis, aspartate => homoserine => threonine (M00018)
- Isoleucine biosynthesis, threonine => 2-oxobutanoate => isoleucine (M00570)
- Leucine biosynthesis, 2-oxoisovalerate => 2-oxoisocaproate (M00432)
- Arginine biosynthesis, ornithine => arginine (M00844)
